One subsystem of Path2Models BMID000000142583, a genome-scale metabolic model of Ruminococcus sp. SR1/5: 17 reactions and 20 genes.
The model assigns no subsystems; reactions are grouped by the KEGG pathway of their KEGG reaction, so a group may be only a fragment of its pathway. Arrows are two-way because the pipeline did not curate directions.

- D-fructofuranose 1,6-bisphosphate(4-) <=> D-glyceraldehyde 3-phosphate + glycerone phosphate in the intracellular. D-fructose-1,6-bisphosphate D-glyceraldehyde-3-phosphate-lyase (glycerone-phosphate-forming) (EC 4.1.2.13), encoded by CK1_01430 or CK1_35770.
- pyruvate + D-glyceraldehyde 3-phosphate <=> 2-dehydro-3-deoxy-6-phosphonato-D-gluconate(3-) in the intracellular. 2-dehydro-3-deoxy-D-gluconate-6-phosphate D-glyceraldehyde-3-phosphate-lyase (EC 4.1.2.-, 4.1.2.14), encoded by CK1_32450.
- D-glyceraldehyde 3-phosphate + acetaldehyde <=> 2-deoxy-D-ribofuranose 5-phosphate(2-) in the intracellular. 2-deoxy-D-ribose-5-phosphate acetaldehyde-lyase (D-glyceraldehyde-3-phosphate-forming) (EC 4.1.2.4), encoded by CK1_26920.
- 2-deoxy-alpha-D-ribose 1-phosphate(2-) <=> 2-deoxy-D-ribofuranose 5-phosphate(2-) in the intracellular. 2-deoxy-D-ribose 1-phosphate 1,5-phosphomutase (EC 5.4.2.7), encoded by CK1_26930.
- sedoheptulose 7-phosphate(2-) + D-glyceraldehyde 3-phosphate <=> D-xylulose 5-phosphate(2-) + D-ribose 5-phosphate in the intracellular. Sedoheptulose-7-phosphate:D-glyceraldehyde-3-phosphate glycolaldehyde transferase (EC 2.2.1.1), encoded by CK1_17260 or CK1_17270.
- H(+) + AMP + 5-phosphoribosyl diphosphate <=> ATP + D-ribose 5-phosphate in the intracellular. ATP:D-ribose-5-phosphate diphosphotransferase (EC 2.7.6.1), encoded by CK1_12820 or CK1_16960.
- alpha-D-ribose 1-phosphate(2-) <=> D-ribose 5-phosphate in the intracellular. D-Ribose 1,5-phosphomutase (EC 5.4.2.2, 5.4.2.7), encoded by CK1_26930 or CK1_06220 or CK1_35510.
- D-ribulose 5-phosphate(2-) <=> D-ribose 5-phosphate in the intracellular. D-ribose-5-phosphate aldose-ketose-isomerase (EC 5.3.1.20, 5.3.1.6), encoded by CK1_36120.
- D-xylulose 5-phosphate(2-) <=> D-ribulose 5-phosphate(2-) in the intracellular. D-Ribulose-5-phosphate 3-epimerase (EC 5.1.3.1), encoded by CK1_22650.
- D-xylulose 5-phosphate(2-) + D-erythrose 4-phosphate(2-) <=> D-glyceraldehyde 3-phosphate + beta-D-fructofuranose 6-phosphate(2-) in the intracellular. D-Fructose 6-phosphate:D-glyceraldehyde-3-phosphate glycolaldehyde transferase (EC 2.2.1.1), encoded by CK1_17260 or CK1_17270.
- D-erythrose 4-phosphate(2-) + beta-D-fructofuranose 6-phosphate(2-) <=> sedoheptulose 7-phosphate(2-) + D-glyceraldehyde 3-phosphate in the intracellular. sedoheptulose-7-phosphate:D-glyceraldehyde-3-phosphate glyceronetransferase (EC 2.2.1.2), encoded by CK1_17250.
- H(+) + D-fructofuranose 1,6-bisphosphate(4-) + ADP <=> ATP + beta-D-fructofuranose 6-phosphate(2-) in the intracellular. ATP:D-fructose-6-phosphate 1-phosphotransferase (EC 2.7.1.11), encoded by CK1_17200 or CK1_30390 or CK1_36540 or CK1_00530.
- H2O + D-fructofuranose 1,6-bisphosphate(4-) <=> beta-D-fructofuranose 6-phosphate(2-) + phosphate in the intracellular. D-Fructose-1,6-bisphosphate 1-phosphohydrolase (EC 3.1.3.11), encoded by CK1_00530 or CK1_17200 or CK1_30390 or CK1_36540.
- beta-D-fructofuranose 6-phosphate(2-) <=> alpha-D-glucose 6-phosphate(2-) in the intracellular. alpha-D-Glucose 6-phosphate ketol-isomerase (EC 5.3.1.9), encoded by CK1_11290.
- alpha-D-glucose 6-phosphate(2-) <=> beta-D-glucose 6-phosphate(2-) in the intracellular. alpha-D-Glucose 6-phosphate ketol-isomerase (EC 5.1.3.15, 5.3.1.9), encoded by CK1_11290.
- H(+) + AMP + D-fructofuranose 1,6-bisphosphate(4-) <=> ADP + beta-D-fructofuranose 6-phosphate(2-) in the intracellular. ADP:D-fructose-6-phosphate 1-phosphotransferase (EC 2.7.1.146), encoded by CK1_00530 or CK1_17200 or CK1_30390 or CK1_36540.
- H2O + 6-O-phosphono-D-glucono-1,5-lactone <=> H(+) + 6-phosphonatooxy-D-gluconate in the intracellular. 6-Phospho-D-glucono-1,5-lactone lactonohydrolase (EC 3.1.1.31), encoded by CK1_12280.

Subsystem: Pentose phosphate pathway